One subsystem of AGORA2 Helicobacter pylori Hp238, a genome-scale metabolic model of Helicobacter pylori Hp238, version 2.01: 10 reactions and 8 genes.
Reactions are grouped by the subsystem they have in other AGORA2 strains.

1. acyl-carrier protein synthase, EC 2.7.8.7
   apoprotein + Coenzyme A -> acyl carrier protein + proton + adenosine 3,5-bismonophosphate(4-)  (cytoplasm)
   Genes: Helicobacter_pylori_Hp238__.RAST.CDS.867

2. 3-methyl-2-oxobutanoate hydroxymethyltransferase, EC 2.1.2.11
   3-methyl-2-oxobutanoate + Water + 5,10-Methylenetetrahydrofolate -> 2-Dehydropantoate + 5,6,7,8-Tetrahydrofolate  (cytoplasm)
   Genes: Helicobacter_pylori_Hp238__.RAST.CDS.447

3. 2 dehydropantoate 2 reductase, EC 1.1.1.169
   2-Dehydropantoate + proton + Nicotinamide adenine dinucleotide phosphate - reduced <-> Nicotinamide adenine dinucleotide phosphate + (R)-Pantoate  (cytoplasm)
   Genes: Helicobacter_pylori_Hp238__.RAST.CDS.365

4. pantothenate synthase, EC 6.3.2.1
   beta-alanine + ATP + (R)-Pantoate -> AMP + proton + (R)-Pantothenate + Diphosphate  (cytoplasm)
   Genes: Helicobacter_pylori_Hp238__.RAST.CDS.6

5. Pantothenate Kinase, EC 2.7.1.33
   ATP + (R)-Pantothenate -> D-4-Phosphopantothenate + ADP + proton  (cytoplasm)
   Genes: Helicobacter_pylori_Hp238__.RAST.CDS.924

6. Phosphopantothenate-Cysteine Ligase, EC 6.3.2.-, 6.3.2.5
   D-4-Phosphopantothenate + ATP + L-cysteine -> N-((R)-4-Phosphopantothenoyl)-L-cysteine + AMP + proton + Diphosphate  (cytoplasm)
   Genes: Helicobacter_pylori_Hp238__.RAST.CDS.903

7. Phosphopantothenoylcysteine Decarboxylase, EC 4.1.1.36
   N-((R)-4-Phosphopantothenoyl)-L-cysteine + proton -> Carbon dioxide + Pantetheine 4-phosphate  (cytoplasm)
   Genes: Helicobacter_pylori_Hp238__.RAST.CDS.903 and Helicobacter_pylori_Hp238__.RAST.CDS.903

8. Phosphopantetheine Adenylyltransferase (Ec 2.7.7.3)
   ATP + proton + Pantetheine 4-phosphate -> Dephospho-CoA + Diphosphate  (cytoplasm)
   Genes: Helicobacter_pylori_Hp238__.RAST.CDS.1471

9. Dephospho Coenzyme A Kinase, EC 2.7.1.24
   ATP + Dephospho-CoA -> ADP + Coenzyme A + proton  (cytoplasm)
   Genes: Helicobacter_pylori_Hp238__.RAST.CDS.894

10. (R)-4-Phosphopantothenate:L-Cysteine Ligase Ec:6.3.2.5
   D-4-Phosphopantothenate + CTP + L-cysteine -> N-((R)-4-Phosphopantothenoyl)-L-cysteine + CMP + proton + Diphosphate  (cytoplasm)
   Genes: Helicobacter_pylori_Hp238__.RAST.CDS.903

Subsystem: CoA synthesis